A KEGG organism pathway
Organism: Brucella anthropi ATCC 49188 (Prokaryotes > Bacteria > Alphaproteobacteria > Brucella)
The steps and any description are KEGG's general ones. This genome's genes are matched to them by orthology.

[Reactions]
Palmitoyl-CoA => Hexadecanoic acid. Palmitoyl-CoA + H2O <=> CoA + Hexadecanoic acid (R01274, EC 3.1.2.2, 3.1.2.20, 3.1.2.-). Catalysed by acyl-CoA thioesterase I: Oant_0097; acyl-CoA thioesterase II: Oant_0958; acyl-CoA thioesterase: Oant_1655.

The pathway described above: Biosynthesis of unsaturated fatty acids - Brucella anthropi ATCC 49188
KEGG pathway oan01040
Class: Metabolism > Lipid metabolism
